A KEGG organism pathway
Organism: Rhizobium lusitanum (Prokaryotes > Bacteria > Alphaproteobacteria > Rhizobium) (part 6 of 9)
The steps and any description are KEGG's general ones. This genome's genes are matched to them by orthology.

## Further reactions
- 5-Carboxymethyl-2-hydroxymuconate <=> 5-Carboxy-2-oxohept-3-enedioate (R04379, EC 5.3.3.10). Catalysed by 5-carboxymethyl-2-hydroxymuconate isomerase: HB780_12600.
- Trimethylamine <=> 2-(Methylthio)ethanesulfonate. Trimethylamine + Coenzyme M <=> 2-(Methylthio)ethanesulfonate + Dimethylamine (R09124, EC 2.1.1.250). Catalysed by trimethylamine---corrinoid protein Co-methyltransferase: HB780_17350, HB780_19670.
- D-Tagaturonate <=> D-Altronate. D-Altronate + NAD+ <=> D-Tagaturonate + NADH + H+ (R02555, EC 1.1.1.58). Catalysed by tagaturonate reductase: HB780_09205.
- Acetoacetate <=> (R)-3-Hydroxybutanoate. (R)-3-Hydroxybutanoate + NAD+ <=> Acetoacetate + NADH + H+ (R01361, EC 1.1.1.30). Catalysed by 3-hydroxybutyrate dehydrogenase: HB780_19570.
- 3-Aminopropanal <=> beta-Alanine. 3-Aminopropanal + NAD+ + H2O <=> beta-Alanine + NADH + H+ (R00904, EC 1.2.1.3). Catalysed by aldehyde dehydrogenase (NAD+): HB780_07030, HB780_24360.
- S,S-Dimethyl-beta-propiothetin <=> Dimethyl sulfide + Acrylic acid (R02574, EC 4.4.1.3). Catalysed by dimethylpropiothetin dethiomethylase: HB780_17275.
- 1D-myo-Inositol 3-phosphate <=> myo-Inositol. 1D-myo-Inositol 3-phosphate + H2O <=> myo-Inositol + Orthophosphate (R01187, EC 3.1.3.25). Catalysed by myo-inositol-1(or 4)-monophosphatase: HB780_04080, HB780_29760.
- Agmatine <=> Putrescine. Agmatine + H2O <=> Putrescine + Urea (R01157, EC 3.5.3.11). Catalysed by agmatinase: speB (HB780_32405).
- D-arabino-Hex-3-ulose 6-phosphate <=> D-Fructose 6-phosphate (R05339, EC 5.3.1.27). Catalysed by 6-phospho-3-hexuloisomerase: HB780_00785.
- 5-Hydroxy-L-tryptophan <=> Serotonin. 5-Hydroxy-L-tryptophan <=> Serotonin + CO2 (R02701, EC 4.1.1.28). Catalysed by aromatic-L-amino-acid/L-tryptophan decarboxylase: HB780_25900, ubiquinol.
- (S)-Malate <=> Pyruvate + CO2. (S)-Malate + NADP+ <=> Pyruvate + CO2 + NADPH + H+ (R00216, EC 1.1.1.40). Catalysed by malate dehydrogenase (oxaloacetate-decarboxylating)(NADP+): HB780_16790, HB780_28095.
- Sulfate <=> Adenylyl sulfate. ATP + Sulfate <=> Diphosphate + Adenylyl sulfate (R00529, EC 2.7.7.4). Catalysed by sulfate adenylyltransferase subunit 1: cysN (HB780_30635); sulfate adenylyltransferase subunit 2: cysD (HB780_30640).
- 3'-Phosphoadenylyl sulfate <=> Sulfite. Thioredoxin + 3'-Phosphoadenylyl sulfate <=> Thioredoxin disulfide + Sulfite + Adenosine 3',5'-bisphosphate (R02021, EC 1.8.4.8). Catalysed by phosphoadenosine phosphosulfate reductase: HB780_30645.
- Sulfite <=> Hydrogen sulfide. Hydrogen sulfide + 3 NADP+ + 3 H2O <=> Sulfite + 3 NADPH + 3 H+ (R00858, EC 1.8.1.2). Catalysed by sulfite reductase (NADPH) hemoprotein beta-component: HB780_15500.
- D-Galactose <=> alpha-D-Galactose (R10619, EC 5.1.3.3). Catalysed by aldose 1-epimerase: HB780_24975.
- 2-Oxo-2,3-dihydrofuran-5-acetate <=> 3-Oxoadipate. 2-Oxo-2,3-dihydrofuran-5-acetate + H2O <=> 3-Oxoadipate (R02991, EC 3.1.1.24). Catalysed by 3-oxoadipate enol-lactonase: pcaD (HB780_05350).
- 1-Acyl-sn-glycerol 3-phosphate <=> Phosphatidate. Phosphatidate + CoA <=> 1-Acyl-sn-glycerol 3-phosphate + Acyl-CoA (R02241, EC 2.3.1.51). Catalysed by 1-acyl-sn-glycerol-3-phosphate acyltransferase: HB780_23335.
- 3-(Methylthio)propanoyl-CoA <=> 3-(Methylthio)acryloyl-CoA. 3-(Methylthio)propanoyl-CoA + Acceptor <=> 3-(Methylthio)acryloyl-CoA + Reduced acceptor (R11130, EC 1.3.99.41). Catalysed by 3-(methylsulfanyl)propanoyl-CoA dehydrogenase: HB780_28750, HB780_30130.
- Prephenate <=> 3-(4-Hydroxyphenyl)pyruvate. Prephenate + NAD+ <=> 3-(4-Hydroxyphenyl)pyruvate + CO2 + NADH + H+ (R01728, EC 1.3.1.12). Catalysed by cyclohexadieny/prephenate dehydrogenase: HB780_23350.
- L-Arogenate <=> L-Tyrosine. L-Arogenate + NAD+ <=> L-Tyrosine + CO2 + NADH + H+ (R00732, EC 1.3.1.43). Catalysed by cyclohexadieny/prephenate dehydrogenase: HB780_23350.
- L-Arogenate <=> L-Phenylalanine. L-Arogenate <=> L-Phenylalanine + H2O + CO2 (R00691, EC 4.2.1.51, 4.2.1.91). Catalysed by cyclohexadienyl dehydratase: HB780_03395; prephenate dehydratase: HB780_26440.
- UDP-glucose <=> UDP-6-sulfoquinovose. UDP-glucose + Sulfite <=> UDP-6-sulfoquinovose + H2O (R05775, EC 3.13.1.1). Catalysed by UDP-sulfoquinovose synthase: HB780_21130.
- Hexadecanoic acid <=> Palmitoyl-CoA. ATP + Hexadecanoic acid + CoA <=> AMP + Palmitoyl-CoA + Diphosphate (R01280, EC 6.2.1.3). Catalysed by long-chain-fatty-acid---CoA ligase: HB780_28495.
- Ubiquinone + NADH + H+ => Ubiquinol + NAD+. Ubiquinone + NADH + H+ + 4 H+ <=> Ubiquinol + NAD+ + 4 H+ (R11945, EC 7.1.1.2). Catalysed by NADH-quinone oxidoreductase subunit E: HB780_32635, HB780_32645; NADH-quinone oxidoreductase subunit F: nuoF (HB780_32640); NADH-quinone oxidoreductase subunit G: HB780_32650; NADH-quinone oxidoreductase subunit H: nuoH (HB780_32655); NADH-quinone oxidoreductase subunit I: nuoI (HB780_32660); NADH-quinone oxidoreductase subunit J: HB780_32665; NADH-quinone oxidoreductase subunit K: nuoK (HB780_32670); NADH-quinone oxidoreductase subunit L: nuoL (HB780_32675); NADH-quinone oxidoreductase subunit M: HB780_32680; NADH-quinone oxidoreductase subunit N: nuoN (HB780_32685).
- D-Ribose 5-phosphate <=> 5-Phospho-alpha-D-ribose 1-diphosphate. ATP + D-Ribose 5-phosphate <=> AMP + 5-Phospho-alpha-D-ribose 1-diphosphate (R01049, EC 2.7.6.1). Catalysed by ribose-phosphate pyrophosphokinase: HB780_19035.
- 2-Oxoadipate <=> Glutaryl-CoA. 2-Oxoadipate + CoA + NAD+ <=> Glutaryl-CoA + CO2 + NADH + H+ (R01933, EC 1.2.1.-). Catalysed by dihydrolipoyl dehydrogenase: lpdA, HB780_23760; 2-oxoglutarate dehydrogenase E2 component (dihydrolipoamide succinyltransferase): odhB.
- 3-Dehydroshikimate <=> 3,4-Dihydroxybenzoate. 3-Dehydroshikimate <=> 3,4-Dihydroxybenzoate + H2O (R01627, EC 4.2.1.118). Catalysed by 3-dehydroshikimate dehydratase: HB780_08305.
- 6-Deoxy-6-sulfo-D-fructose <=> 6-Deoxy-6-sulfo-D-fructose 1-phosphate. ATP + 6-Deoxy-6-sulfo-D-fructose <=> ADP + 6-Deoxy-6-sulfo-D-fructose 1-phosphate (R10970, EC 2.7.1.184). Catalysed by sulfofructose kinase: HB780_04340.
- Malonyl-[acyl-carrier protein] + Hexadecanoyl-[acp] <=> 3-Oxostearoyl-[acp]. Hexadecanoyl-[acp] + Malonyl-[acyl-carrier protein] <=> 3-Oxostearoyl-[acp] + Acyl-carrier protein + CO2 (R07762, EC 2.3.1.179, 2.3.1.41). Catalysed by 3-oxoacyl-[acyl-carrier-protein] synthase I: fabB; 3-oxoacyl-[acyl-carrier-protein] synthase II: fabF, HB780_17200, HB780_17205.
- 3-Oxostearoyl-[acp] <=> (3R)-3-Hydroxyoctadecanoyl-[acyl-carrier protein]. 3-Oxostearoyl-[acp] + NADPH + H+ <=> (3R)-3-Hydroxyoctadecanoyl-[acyl-carrier protein] + NADP+ (R07763, EC 1.1.1.100). Catalysed by 3-oxoacyl-[acyl-carrier protein] reductase: HB780_03680, HB780_03685, HB780_05655, HB780_06805, HB780_07930, HB780_13280, HB780_20645, HB780_21305, HB780_23640, HB780_24310, HB780_25685, HB780_31320, HB780_32505.
- (3R)-3-Hydroxyoctadecanoyl-[acyl-carrier protein] <=> (2E)-Octadecenoyl-[acp]. (3R)-3-Hydroxyoctadecanoyl-[acyl-carrier protein] <=> (2E)-Octadecenoyl-[acp] + H2O (R07764, EC 2.3.1.-, 4.2.1.-). Catalysed by 3-hydroxyacyl-[acyl-carrier-protein] dehydratase: fabZ, HB780_17210.
- (2E)-Octadecenoyl-[acp] <=> Octadecanoyl-[acyl-carrier protein]. (2E)-Octadecenoyl-[acp] + NADH + H+ <=> Octadecanoyl-[acyl-carrier protein] + NAD+ (R07765, EC 1.3.1.9). Catalysed by enoyl-[acyl-carrier protein] reductase I: fabI.
- Retinol <=> Retinal. Retinol + NAD+ <=> Retinal + NADH + H+ (R02124, EC 1.1.1.1). Catalysed by alcohol dehydrogenase: HB780_17195, HB780_30905; S-(hydroxymethyl)glutathione dehydrogenase / alcohol dehydrogenase: HB780_16190.
- CoA <=> Acyl-carrier protein. CoA + Apo-[acyl-carrier protein] <=> Adenosine 3',5'-bisphosphate + Acyl-carrier protein (R01625, EC 2.7.8.7). Catalysed by holo-[acyl-carrier protein] synthase: HB780_31605; enterobactin synthetase component D / holo-[acyl-carrier protein] synthase: HB780_13615.
- Pantetheine 4'-phosphate <=> Dephospho-CoA. Dephospho-CoA + H2O <=> Pantetheine 4'-phosphate + AMP (R03036, EC 3.6.1.9). Catalysed by nucleoside triphosphate diphosphatase: mazG (HB780_15480).
- Acetyl-CoA <=> Malonyl-CoA. Malonyl-CoA <=> Acetyl-CoA + CO2 (R00233, EC 4.1.1.9). Catalysed by malonyl-CoA decarboxylase: HB780_08240.
- Acetoacetyl-CoA <=> Acetoacetate. ATP + Acetoacetate + CoA <=> AMP + Diphosphate + Acetoacetyl-CoA (R01357, EC 6.2.1.16). Catalysed by acetoacetyl-CoA synthetase: HB780_29305.
- Acetoacetyl-CoA <=> (S)-3-Hydroxybutanoyl-CoA. (S)-3-Hydroxybutanoyl-CoA + NADP+ <=> Acetoacetyl-CoA + NADPH + H+ (R01976, EC 1.1.1.157). Catalysed by 3-hydroxybutyryl-CoA dehydrogenase: HB780_09260, HB780_23275.
- (S)-3-Hydroxybutanoyl-CoA <=> (R)-3-Hydroxybutanoyl-CoA (R03276, EC 5.1.2.3). Catalysed by 3-hydroxyacyl-CoA dehydrogenase / enoyl-CoA hydratase / 3-hydroxybutyryl-CoA epimerase: HB780_28760.
- (R)-3-Hydroxybutanoyl-CoA <=> Poly-beta-hydroxybutyrate. n (R)-3-Hydroxybutanoyl-CoA <=> Poly-beta-hydroxybutyrate + n CoA (R04254, EC 2.3.1.304). Catalysed by poly[(R)-3-hydroxyalkanoate] polymerase subunit PhaC: phaC (HB780_15075).
- Poly-beta-hydroxybutyrate <=> (R)-3-((R)-3-Hydroxybutanoyloxy)butanoate. Poly-beta-hydroxybutyrate + H2O <=> Poly[(R)-3-hydroxybutanoate]x + (R)-3-((R)-3-Hydroxybutanoyloxy)butanoate (R05118, EC 3.1.1.75). Catalysed by poly(3-hydroxybutyrate) depolymerase: HB780_25910.
- 3-Oxopropanoate <=> beta-Alanine. L-Alanine + 3-Oxopropanoate <=> Pyruvate + beta-Alanine (R00907, EC 2.6.1.18). Catalysed by beta-alanine--pyruvate transaminase: HB780_09505, HB780_19420.
- 3-Oxopropanoate <=> beta-Alanine. beta-Alanine + 2-Oxoglutarate <=> 3-Oxopropanoate + L-Glutamate (R00908, EC 2.6.1.19). Catalysed by 4-aminobutyrate aminotransferase: HB780_26230; 4-aminobutyrate aminotransferase / (S)-3-amino-2-methylpropionate transaminase / 5-aminovalerate transaminase: HB780_24410.
- Methylmalonate <=> (R)-Methylmalonyl-CoA. Methylmalonate + CoA + ATP <=> (R)-Methylmalonyl-CoA + AMP + Diphosphate (R03383, EC 6.2.1.-). Catalysed by malonyl-CoA/methylmalonyl-CoA synthetase: HB780_08235.
- Fumarate <=> L-Aspartate. L-Aspartate <=> Fumarate + Ammonia (R00490, EC 4.3.1.1). Catalysed by aspartate ammonia-lyase: HB780_08145.
- L-Glutamate <=> L-Glutamine. L-Glutamine + H2O <=> L-Glutamate + Ammonia (R00256, EC 3.5.1.2, 6.3.5.5). Catalysed by glutaminase: HB780_16530; carbamoyl-phosphate synthase large subunit: carB; carbamoyl-phosphate synthase small subunit: carA; phosphoribosylformylglycinamidine synthase subunit PurQ / glutaminase: purQ.
- L-Glutamate <=> D-Glutamate (R00260, EC 5.1.1.3). Catalysed by glutamate racemase: HB780_16555.
- 2-Oxoglutarate <=> L-Glutamate. 2 L-Glutamate + NADP+ <=> L-Glutamine + 2-Oxoglutarate + NADPH + H+ (R00114, EC 1.4.1.13). Catalysed by glutamate synthase (NADPH) large chain: gltB; glutamate synthase (NADPH) small chain: HB780_21690.
- L-Glutamate <=> (S)-1-Pyrroline-5-carboxylate. (S)-1-Pyrroline-5-carboxylate + NAD+ + 2 H2O <=> L-Glutamate + NADH + H+ (R00707, EC 1.2.1.88). Catalysed by RHH-type transcriptional regulator, proline utilization regulon repressor / proline dehydrogenase / delta 1-pyrroline-5-carboxylate dehydrogenase: putA.
- 2-Oxoglutarate <=> L-Glutamate. L-Glutamate + NAD+ + H2O <=> 2-Oxoglutarate + Ammonia + NADH + H+ (R00243, EC 1.4.1.2). Catalysed by glutamate dehydrogenase: HB780_25715.
- Glyoxylate <=> Glycolate. Glycolate + NADP+ <=> Glyoxylate + NADPH + H+ (R00465, EC 1.1.1.79). Catalysed by glyoxylate/hydroxypyruvate reductase: HB780_07040, HB780_10610, HB780_26900.
- (4R)-4-Hydroxy-2-oxoglutarate <=> L-erythro-4-Hydroxyglutamate. L-erythro-4-Hydroxyglutamate + 2-Oxoglutarate <=> (4R)-4-Hydroxy-2-oxoglutarate + L-Glutamate (R05052, EC 2.6.1.1). Catalysed by aspartate aminotransferase: HB780_03590, HB780_18935.
- L-erythro-4-Hydroxyglutamate <=> L-1-Pyrroline-3-hydroxy-5-carboxylate. L-1-Pyrroline-3-hydroxy-5-carboxylate + NAD+ + 2 H2O <=> L-erythro-4-Hydroxyglutamate + NADH + H+ (R04444, EC 1.2.1.88). Catalysed by RHH-type transcriptional regulator, proline utilization regulon repressor / proline dehydrogenase / delta 1-pyrroline-5-carboxylate dehydrogenase: putA.
- L-erythro-4-Hydroxyglutamate <=> L-1-Pyrroline-3-hydroxy-5-carboxylate. L-1-Pyrroline-3-hydroxy-5-carboxylate + NADP+ + 2 H2O <=> L-erythro-4-Hydroxyglutamate + NADPH + H+ (R04445, EC 1.2.1.88). Catalysed by RHH-type transcriptional regulator, proline utilization regulon repressor / proline dehydrogenase / delta 1-pyrroline-5-carboxylate dehydrogenase: putA.
- L-erythro-4-Hydroxyglutamate <=> L-4-Hydroxyglutamate semialdehyde. L-erythro-4-Hydroxyglutamate + NADH + H+ <=> L-4-Hydroxyglutamate semialdehyde + NAD+ + H2O (R05051, EC 1.2.1.88). Catalysed by RHH-type transcriptional regulator, proline utilization regulon repressor / proline dehydrogenase / delta 1-pyrroline-5-carboxylate dehydrogenase: putA.
- (4R)-4-Hydroxy-2-oxoglutarate <=> L-erythro-4-Hydroxyglutamate. D-Aspartate + (4R)-4-Hydroxy-2-oxoglutarate <=> Oxaloacetate + L-erythro-4-Hydroxyglutamate (R05053, EC 2.6.1.21). Catalysed by D-alanine transaminase: HB780_10615, HB780_15465.
- Glyoxylate <=> Glycolate. Glycolate + Acceptor <=> Glyoxylate + Reduced acceptor (R00476, EC 1.1.99.14). Catalysed by glycolate dehydrogenase FAD-linked subunit: HB780_29555; glycolate dehydrogenase FAD-binding subunit: HB780_29560; glycolate dehydrogenase iron-sulfur subunit: glcF.
- Pyridoxine <=> Pyridoxine phosphate. ATP + Pyridoxine <=> ADP + Pyridoxine phosphate (R01909, EC 2.7.1.35). Catalysed by pyridoxine kinase: pdxY (HB780_25710).
- Hydroxypyruvate <=> 2-Hydroxy-3-oxopropanoate (R01394, EC 5.3.1.22). Catalysed by hydroxypyruvate isomerase: HB780_13445, HB780_26205.
- Glycine <=> L-2-Amino-3-oxobutanoic acid. Acetyl-CoA + Glycine <=> CoA + L-2-Amino-3-oxobutanoic acid (R00371, EC 2.3.1.29). Catalysed by glycine C-acetyltransferase: HB780_18805.
- Glycine <=> L-Threonine. L-Threonine <=> Glycine + Acetaldehyde (R00751, EC 4.1.2.48). Catalysed by threonine aldolase: HB780_21700.
- L-Threonine <=> L-2-Amino-3-oxobutanoic acid. L-Threonine + NAD+ <=> L-2-Amino-3-oxobutanoic acid + NADH + H+ (R01465, EC 1.1.1.103). Catalysed by threonine 3-dehydrogenase: tdh (HB780_18800).
- alpha-Aminopropiononitrile <=> Alanine. alpha-Aminopropiononitrile + 2 H2O <=> Alanine + Ammonia (R03542, EC 3.5.5.1). Catalysed by nitrilase: HB780_11730.
- gamma-Amino-gamma-cyanobutanoate <=> Glutamate. gamma-Amino-gamma-cyanobutanoate + 2 H2O <=> Glutamate + Ammonia (R01887, EC 3.5.5.1). Catalysed by nitrilase: HB780_11730.
- L-Aspartate <=> D-Aspartate (R00491, EC 5.1.1.13). Catalysed by aspartate racemase: HB780_17575.
- Pyruvate <=> (S)-Lactate. (S)-Lactate + 2 Ferricytochrome c <=> Pyruvate + 2 Ferrocytochrome c + 2 H+ (R00196, EC 1.1.2.3). Catalysed by L-lactate dehydrogenase (cytochrome): HB780_16545, HB780_19615.
- Acetate <=> Acetyl-CoA. ATP + Acetate + CoA <=> ADP + Acetyl-CoA + Orthophosphate (R00229, EC 6.2.1.13). Catalysed by acetate---CoA ligase (ADP-forming): HB780_12710.
- Acetate <=> Acetyl adenylate. ATP + Acetate <=> Diphosphate + Acetyl adenylate (R00316, EC 6.2.1.1). Catalysed by acetyl-CoA synthetase: HB780_23160, acs.
- Acetyl adenylate <=> Acetyl-CoA. Acetyl adenylate + CoA <=> AMP + Acetyl-CoA (R00236, EC 6.2.1.1). Catalysed by acetyl-CoA synthetase: HB780_23160, acs.
- Acetaldehyde <=> Acetate. Acetaldehyde + NAD+ + H2O <=> Acetate + NADH + H+ (R00710, EC 1.2.1.3). Catalysed by aldehyde dehydrogenase (NAD+): HB780_07030, HB780_24360.
- Acetaldehyde <=> Acetate. Acetaldehyde + NADP+ + H2O <=> Acetate + NADPH + H+ (R00711, EC 1.2.1.-). Catalysed by aldehyde dehydrogenase: HB780_13205, HB780_25510.
- Acetaldehyde <=> Phosphonoacetaldehyde. Phosphonoacetaldehyde + H2O <=> Acetaldehyde + Orthophosphate (R00747, EC 3.11.1.1). Catalysed by phosphonoacetaldehyde hydrolase: HB780_09815.
- Methylphosphonate <=> alpha-D-Ribose 1-methylphosphonate 5-triphosphate. ATP + Methylphosphonate <=> alpha-D-Ribose 1-methylphosphonate 5-triphosphate + Adenine (R10185, EC 2.7.8.37). Catalysed by alpha-D-ribose 1-methylphosphonate 5-triphosphate synthase subunit PhnL: phnL (HB780_26810); alpha-D-ribose 1-methylphosphonate 5-triphosphate synthase subunit PhnI: HB780_26825; alpha-D-ribose 1-methylphosphonate 5-triphosphate synthase subunit PhnH: phnH (HB780_26830); alpha-D-ribose 1-methylphosphonate 5-triphosphate synthase subunit PhnG: phnG (HB780_26835).
- alpha-D-Ribose 1-methylphosphonate 5-triphosphate <=> alpha-D-Ribose 1-methylphosphonate 5-phosphate. alpha-D-Ribose 1-methylphosphonate 5-triphosphate + H2O <=> alpha-D-Ribose 1-methylphosphonate 5-phosphate + Diphosphate (R10186, EC 3.6.1.63). Catalysed by alpha-D-ribose 1-methylphosphonate 5-triphosphate diphosphatase: HB780_26770, HB780_32080.
- alpha-D-Ribose 1-methylphosphonate 5-phosphate <=> alpha-D-Ribose 1,2-cyclic phosphate 5-phosphate. alpha-D-Ribose 1-methylphosphonate 5-phosphate + S-Adenosyl-L-methionine + Reduced acceptor <=> alpha-D-Ribose 1,2-cyclic phosphate 5-phosphate + Methane + L-Methionine + 5'-Deoxyadenosine + Acceptor (R10204, EC 4.7.1.1). Catalysed by alpha-D-ribose 1-methylphosphonate 5-phosphate C-P lyase: HB780_26820.
- alpha-D-Ribose 1,2-cyclic phosphate 5-phosphate <=> D-Ribose 1,5-bisphosphate. alpha-D-Ribose 1,2-cyclic phosphate 5-phosphate + H2O <=> D-Ribose 1,5-bisphosphate (R10205, EC 3.1.4.55). Catalysed by phosphoribosyl 1,2-cyclic phosphate phosphodiesterase: HB780_15825.
- D-Ribose 1,5-bisphosphate <=> 5-Phospho-alpha-D-ribose 1-diphosphate. D-Ribose 1,5-bisphosphate + ATP <=> 5-Phospho-alpha-D-ribose 1-diphosphate + ADP (R06836, EC 2.7.4.23). Catalysed by ribose 1,5-bisphosphokinase: phnN (HB780_26765).
- (S)-Lactate <=> Lactoyl-CoA. Lactoyl-CoA + Propanoate <=> (S)-Lactate + Propanoyl-CoA (R01449, EC 2.8.3.1). Catalysed by propionate CoA-transferase: HB780_09295.
- Pyruvate <=> (R)-Lactate. (R)-Lactate + 2 Ferricytochrome c <=> Pyruvate + 2 Ferrocytochrome c + 2 H+ (R00197, EC 1.1.2.4). Catalysed by D-lactate dehydrogenase (cytochrome): HB780_17815.
- Pyruvate <=> Acetyl-CoA. Pyruvate + CoA + NAD+ <=> Acetyl-CoA + CO2 + NADH + H+ (R00209, EC 1.2.1.104). Catalysed by pyruvate dehydrogenase E1 component subunit alpha: pdhA (HB780_15365); pyruvate dehydrogenase E1 component subunit beta: HB780_15370; dihydrolipoyl dehydrogenase: lpdA, HB780_23760; pyruvate dehydrogenase E2 component (dihydrolipoyllysine-residue acetyltransferase): HB780_00905, HB780_15375.
- Pyruvate <=> L-Cysteine. L-Cysteine + H2O <=> Hydrogen sulfide + Pyruvate + Ammonia (R00782, EC 4.4.1.13). Catalysed by cysteine-S-conjugate beta-lyase: HB780_15190.
- L-Cystine <=> Thiocysteine. L-Cystine + H2O <=> Pyruvate + Ammonia + Thiocysteine (R02408, EC 4.4.1.13). Catalysed by cysteine-S-conjugate beta-lyase: HB780_15190.
- L-Cysteate <=> 3-Sulfopyruvate. L-Cysteate + 2-Oxoglutarate <=> 3-Sulfopyruvate + L-Glutamate (R02433, EC 2.6.1.1). Catalysed by aspartate aminotransferase: HB780_03590, HB780_18935.
- Pyruvate <=> D-Alanine. D-Alanine + 2-Oxoglutarate <=> Pyruvate + D-Glutamate (R01148, EC 2.6.1.21). Catalysed by D-alanine transaminase: HB780_10615, HB780_15465.
- D-Alanine <=> D-Alanyl-D-alanine. ATP + 2 D-Alanine <=> ADP + Orthophosphate + D-Alanyl-D-alanine (R01150, EC 6.3.2.4). Catalysed by D-alanine-D-alanine ligase: HB780_18000, HB780_32445.
- Pyruvate <=> D-Alanine. D-Amino acid + Pyruvate <=> 2-Oxo acid + D-Alanine (R01344, EC 2.6.1.21). Catalysed by D-alanine transaminase: HB780_10615, HB780_15465.
- Pyruvate <=> Mercaptopyruvate. Mercaptopyruvate + Thioredoxin <=> Hydrogen sulfide + Pyruvate + Thioredoxin disulfide (R03105, EC 2.8.1.2). Catalysed by thiosulfate/3-mercaptopyruvate sulfurtransferase: sseA (HB780_14775).
- 3-Sulfinylpyruvate <=> 3-Sulfino-L-alanine. 3-Sulfino-L-alanine + 2-Oxoglutarate <=> 3-Sulfinylpyruvate + L-Glutamate (R02619, EC 2.6.1.1). Catalysed by aspartate aminotransferase: HB780_03590, HB780_18935.
- L-Cysteine + [Enzyme]-cysteine <=> [Enzyme]-S-sulfanylcysteine. [Enzyme]-cysteine + L-Cysteine <=> [Enzyme]-S-sulfanylcysteine + L-Alanine (R07460, EC 2.8.1.7). Catalysed by cysteine desulfurase: HB780_16305.
- Mercaptopyruvate <=> L-Cysteine. L-Cysteine + 2-Oxoglutarate <=> Mercaptopyruvate + Glutamate (R00896, EC 2.6.1.1). Catalysed by aspartate aminotransferase: HB780_03590, HB780_18935.
- Methylglyoxal <=> Hydroxyacetone. Methylglyoxal + NADH + H+ <=> Hydroxyacetone + NAD+ (R10718, EC 1.1.1.-). Catalysed by methylglyoxal reductase: HB780_12305.
- Phosphoenolpyruvate <=> Pyruvate. Nucleoside triphosphate + Pyruvate <=> NDP + Phosphoenolpyruvate (R02320, EC 2.7.1.40). Catalysed by pyruvate kinase: pyk.
- Oxaloacetate <=> L-Aspartate. L-Aspartate + H2O + Oxygen <=> Oxaloacetate + Ammonia + Hydrogen peroxide (R00357, EC 1.4.3.16). Catalysed by L-aspartate oxidase: HB780_07860.
- Glyoxylate <=> Glycolate. Glycolate + NAD+ <=> Glyoxylate + NADH + H+ (R00717, EC 1.1.1.26). Catalysed by glyoxylate reductase: HB780_26485.
- 2-Oxoglutarate <=> Succinyl-CoA. 2-Oxoglutarate + CoA + NAD+ <=> Succinyl-CoA + CO2 + NADH + H+ (R08549, EC 1.2.1.105). Catalysed by 2-oxoglutarate dehydrogenase E1 component: HB780_23795; dihydrolipoyl dehydrogenase: lpdA, HB780_23760; 2-oxoglutarate dehydrogenase E2 component (dihydrolipoamide succinyltransferase): odhB.
- D-Glutamate <=> D-Glutamine. D-Glutamine + H2O <=> D-Glutamate + Ammonia (R01579, EC 3.5.1.2). Catalysed by glutaminase: HB780_16530; phosphoribosylformylglycinamidine synthase subunit PurQ / glutaminase: purQ.
- (3S)-Citramalyl-CoA <=> Itaconyl-CoA. (3S)-Citramalyl-CoA <=> Itaconyl-CoA + H2O (R02491, EC 4.2.1.56). Catalysed by itaconyl-CoA hydratase: HB780_13270.
- Long-chain acyl-[acyl-carrier protein] <=> 5'-Methylthioadenosine. Acyl-[acyl-carrier protein] + S-Adenosyl-L-methionine <=> Acyl-carrier protein + 5'-Methylthioadenosine + N-Acyl-L-homoserine lactone (R08940, EC 2.3.1.184). Catalysed by acyl homoserine lactone synthase: HB780_00710, HB780_09065, HB780_13300.
- 5'-Methylthioadenosine <=> 5'-S-Methyl-5'-thioinosine. 5'-Methylthioadenosine + H2O <=> 5'-S-Methyl-5'-thioinosine + Ammonia (R09660, EC 3.5.4.31). Catalysed by 5-methylthioadenosine/S-adenosylhomocysteine deaminase: HB780_11950.
- Succinate semialdehyde <=> 2,4-Dihydroxyhept-2-enedioate. Succinate semialdehyde + Pyruvate <=> 2,4-Dihydroxyhept-2-enedioate (R01647, EC 4.1.2.52). Catalysed by 4-hydroxy-2-oxoheptanedioate aldolase: HB780_08735, hpaI (HB780_12630).
- 2-Hydroxy-6-oxoocta-2,4,7-trienoate <=> 3-Vinylcatechol. 3-Vinylcatechol + Oxygen <=> 2-Hydroxy-6-oxoocta-2,4,7-trienoate (R05404, EC 1.13.11.2). Catalysed by catechol 2,3-dioxygenase: HB780_31075.
- 2-Methylpropanoyl-CoA <=> 2-Methylprop-2-enoyl-CoA. 2-Methylpropanoyl-CoA + Acceptor <=> 2-Methylprop-2-enoyl-CoA + Reduced acceptor (R02661, EC 1.3.8.7). Catalysed by acyl-CoA dehydrogenase: HB780_00910, HB780_06665, HB780_24925.
- 2-Methylprop-2-enoyl-CoA <=> (S)-3-Hydroxyisobutyryl-CoA. 2-Methylprop-2-enoyl-CoA + H2O <=> (S)-3-Hydroxyisobutyryl-CoA (R04224, EC 4.2.1.17). Catalysed by enoyl-CoA hydratase: HB780_27945; 3-hydroxyacyl-CoA dehydrogenase / enoyl-CoA hydratase / 3-hydroxybutyryl-CoA epimerase: HB780_28760.
- (S)-3-Hydroxyisobutyrate <=> (S)-Methylmalonate semialdehyde. (S)-3-Hydroxyisobutyrate + NAD+ <=> (S)-Methylmalonate semialdehyde + NADH + H+ (R05066, EC 1.1.1.31). Catalysed by 3-hydroxyisobutyrate dehydrogenase: mmsB (HB780_28830).
- (S)-Methylmalonate semialdehyde <=> Propanoyl-CoA. (S)-Methylmalonate semialdehyde + CoA + NAD+ <=> Propanoyl-CoA + CO2 + NADH + H+ (R00935, EC 1.2.1.27). Catalysed by malonate-semialdehyde dehydrogenase (acetylating) / methylmalonate-semialdehyde dehydrogenase: HB780_29350.
- (S)-Methylmalonate semialdehyde <=> Methylmalonate. (S)-Methylmalonate semialdehyde + NAD+ + H2O <=> Methylmalonate + NADH + H+ (R03869, EC 1.2.1.3). Catalysed by aldehyde dehydrogenase (NAD+): HB780_07030, HB780_24360.
- (S)-Methylmalonate semialdehyde <=> L-3-Aminoisobutanoate. L-Alanine + (S)-Methylmalonate semialdehyde <=> Pyruvate + L-3-Aminoisobutanoate (R04187, EC 2.6.1.18). Catalysed by beta-alanine--pyruvate transaminase: HB780_09505, HB780_19420.
- (S)-Methylmalonate semialdehyde <=> L-3-Aminoisobutanoate. L-3-Aminoisobutanoate + 2-Oxoglutarate <=> (S)-Methylmalonate semialdehyde + L-Glutamate (R04188, EC 2.6.1.22). Catalysed by 4-aminobutyrate aminotransferase / (S)-3-amino-2-methylpropionate transaminase / 5-aminovalerate transaminase: HB780_24410.
- D-Phenylalanine <=> Phenylpyruvate. D-Phenylalanine + H2O + Quinone <=> Phenylpyruvate + Ammonia + Hydroquinone (R01374, EC 1.4.5.1). Catalysed by D-amino-acid dehydrogenase: HB780_03380, HB780_09520.
- Phenylpyruvate <=> 2-Hydroxyphenylacetate. Phenylpyruvate + Oxygen <=> 2-Hydroxyphenylacetate + CO2 (R01372, EC 1.13.11.27). Catalysed by 4-hydroxyphenylpyruvate dioxygenase: hppD.
- D-Phenylalanine <=> Phenylpyruvate. D-Phenylalanine + 2-Oxoglutarate <=> Phenylpyruvate + D-Glutamate (R01582, EC 2.6.1.21). Catalysed by D-alanine transaminase: HB780_10615, HB780_15465.
- 2-Phenylacetamide <=> Phenylacetic acid. 2-Phenylacetamide + H2O <=> Phenylacetic acid + Ammonia (R02540, EC 3.5.1.4). Catalysed by amidase: HB780_08185, HB780_10890, HB780_12000.
- Phenylacetic acid <=> Phenylacetaldehyde. Phenylacetaldehyde + NAD+ + H2O <=> Phenylacetic acid + NADH + H+ (R02536, EC 1.2.1.39). Catalysed by phenylacetaldehyde dehydrogenase: HB780_12260.
- 3-Fumarylpyruvate <=> Fumarate + Pyruvate. 3-Fumarylpyruvate + H2O <=> Fumarate + Pyruvate (R01085, EC 3.7.1.20). Catalysed by fumarylpyruvate hydrolase: HB780_17145.
- L-Phenylalanine <=> N-Acetyl-L-phenylalanine. Acetyl-CoA + L-Phenylalanine <=> CoA + N-Acetyl-L-phenylalanine (R00693, EC 2.3.1.53). Catalysed by L-phenylalanine/L-methionine N-acetyltransferase: HB780_17960.
- L-Phenylalanine <=> 2-Phenylacetamide. L-Phenylalanine + Oxygen <=> 2-Phenylacetamide + CO2 (R00698, EC 1.11.1.21). Catalysed by catalase-peroxidase: katG (HB780_06360).
- L-Phenylalanine <=> Phenethylamine. L-Phenylalanine <=> Phenethylamine + CO2 (R00699, EC 4.1.1.28). Catalysed by aromatic-L-amino-acid/L-tryptophan decarboxylase: HB780_25900, ubiquinol.
- L-Phenylalanine <=> L-Tyrosine. Tetrahydrobiopterin + L-Phenylalanine + Oxygen <=> Dihydrobiopterin + L-Tyrosine + H2O (R01795, EC 1.14.16.1). Catalysed by phenylalanine-4-hydroxylase: HB780_11210.
- L-Tyrosine + 3,4-Dihydroxy-L-phenylalanine <=> Dopaquinone. 3,4-Dihydroxy-L-phenylalanine + L-Tyrosine + Oxygen <=> Dopaquinone + 3,4-Dihydroxy-L-phenylalanine + H2O (R02078, EC 1.14.18.1). Catalysed by tyrosinase: HB780_09565.
- 4-Hydroxyphenylacetaldehyde <=> 4-Hydroxyphenylacetate. 4-Hydroxyphenylacetaldehyde + NAD+ + H2O <=> 4-Hydroxyphenylacetate + NADH + H+ (R02695, EC 1.2.1.39). Catalysed by phenylacetaldehyde dehydrogenase: HB780_12260.
- 4-Hydroxyphenylacetate <=> 3,4-Dihydroxyphenylacetate. 4-Hydroxyphenylacetate + Oxygen + NADH + H+ <=> 3,4-Dihydroxyphenylacetate + NAD+ + H2O (R02698, EC 1.14.14.9). Catalysed by 4-hydroxyphenylacetate 3-monooxygenase: HB780_12585.
- Mandelonitrile <=> Prunasin. Prunasin + H2O <=> Mandelonitrile + D-Glucose (R02558, EC 3.2.1.21). Catalysed by beta-glucosidase: HB780_04420, HB780_12330; beta-glucosidase: HB780_22145.
- Prunasin <=> Amygdalin. Prunasin + D-Glucose <=> Amygdalin + H2O (R02985, EC 3.2.1.21). Catalysed by beta-glucosidase: HB780_04420, HB780_12330; beta-glucosidase: HB780_22145.
- Isoquercitrin <=> Rutin. Rutin + H2O <=> Isoquercitrin + beta-L-Rhamnose (R13063, EC 3.2.1.40). Catalysed by alpha-L-rhamnosidase: HB780_06930.
- Quercetin <=> Isoquercitrin. Isoquercitrin + H2O <=> Quercetin + beta-D-Glucose (R13065, EC 3.2.1.21). Catalysed by beta-glucosidase: HB780_04420, HB780_12330; beta-glucosidase: HB780_22145.
- Feruloyl-CoA <=> 4-Hydroxy-3-methoxyphenyl-beta-hydroxypropanoyl-CoA. Feruloyl-CoA + H2O <=> 4-Hydroxy-3-methoxyphenyl-beta-hydroxypropanoyl-CoA (R05772, EC 4.1.2.61). Catalysed by feruloyl-CoA hydratase/lyase: HB780_12705.
- 4-Hydroxy-3-methoxyphenyl-beta-hydroxypropanoyl-CoA <=> 4-Hydroxy-3-methoxy-benzaldehyde. 4-Hydroxy-3-methoxyphenyl-beta-hydroxypropanoyl-CoA <=> 4-Hydroxy-3-methoxy-benzaldehyde + Acetyl-CoA (R05773, EC 4.1.2.61). Catalysed by feruloyl-CoA hydratase/lyase: HB780_12705.
- 4-Coumaryl alcohol <=> p-Hydroxyphenyl lignin (R04007, EC 1.11.1.21). Catalysed by catalase-peroxidase: katG.
- Coniferyl alcohol <=> Guaiacyl lignin (R02596, EC 1.11.1.21). Catalysed by catalase-peroxidase: katG.
- Sinapyl alcohol <=> Syringyl lignin (R03919, EC 1.11.1.21). Catalysed by catalase-peroxidase: katG.
- Itaconate <=> Itaconyl-CoA. ATP + Itaconate + CoA <=> ADP + Orthophosphate + Itaconyl-CoA (R02404, EC 6.2.1.5). Catalysed by succinyl-CoA synthetase alpha subunit: sucD; succinyl-CoA synthetase beta subunit: sucC.
- Itaconate <=> Itaconyl-CoA. Succinyl-CoA + Itaconate <=> Succinate + Itaconyl-CoA (R02407, EC 2.8.3.-). Catalysed by itaconate CoA-transferase: HB780_12215.
- Glycerone phosphate <=> Methylglyoxal. Glycerone phosphate <=> Methylglyoxal + Orthophosphate (R01016, EC 4.2.3.3). Catalysed by methylglyoxal synthase: HB780_26865.
- 2-Deoxy-5-keto-D-gluconic acid 6-phosphate <=> 2-Deoxy-5-keto-D-gluconic acid. 2-Deoxy-5-keto-D-gluconic acid + ATP <=> 2-Deoxy-5-keto-D-gluconic acid 6-phosphate + ADP (R05661, EC 2.7.1.92). Catalysed by 5-dehydro-2-deoxygluconokinase: iolC (HB780_31490).
- D-Fructose 6-phosphate <=> D-Fructose 1,6-bisphosphate. Diphosphate + D-Fructose 6-phosphate <=> Orthophosphate + D-Fructose 1,6-bisphosphate (R00764, EC 2.7.1.90). Catalysed by diphosphate-dependent phosphofructokinase: HB780_18100.
- D-Ribulose 5-phosphate <=> D-Ribulose. ATP + D-Ribulose <=> ADP + D-Ribulose 5-phosphate (R01526, EC 2.7.1.47). Catalysed by D-ribulokinase: HB780_04760.
- D-Ribulose <=> Ribitol. Ribitol + NAD+ <=> D-Ribulose + NADH + H+ (R01895, EC 1.1.1.56). Catalysed by ribitol 2-dehydrogenase: HB780_04755.
- GTP <=> GMP. GTP + H2O <=> GMP + Diphosphate (R00426, EC 3.6.1.9). Catalysed by nucleoside triphosphate diphosphatase: mazG.

The pathway described above: Metabolic pathways - Rhizobium lusitanum
KEGG pathway rls01100
